# Biosynthesis of secondary metabolites - Streptomyces cathayae (part 1 of 2)
KEGG pathway scay01110
Organism: Streptomyces cathayae (Prokaryotes > Bacteria > Actinomycetota > Streptomyces)
The steps and any description are KEGG's general ones. This genome's genes are matched to them by orthology.
Only part of this genome's gene assignments is listed here.
Class: Pathway map

[Valine/isoleucine biosynthesis, pyruvate => valine / 2-oxobutanoate => isoleucine (module M00019, complete in this genome)]
Step 1: Pyruvate <=> (S)-2-Acetolactate. (S)-2-Acetolactate + CO2 <=> 2 Pyruvate (R00226, EC 2.2.1.6). Catalysed by acetolactate synthase I/III small subunit: ilvN (PYS65_10835).
Step 2: (S)-2-Acetolactate <=> 3-Hydroxy-3-methyl-2-oxobutanoic acid (R05071, EC 1.1.1.86). Catalysed by ketol-acid reductoisomerase: ilvC (PYS65_10830).
Step 3: 3-Hydroxy-3-methyl-2-oxobutanoic acid <=> (R)-2,3-Dihydroxy-3-methylbutanoate. (R)-2,3-Dihydroxy-3-methylbutanoate + NADP+ <=> 3-Hydroxy-3-methyl-2-oxobutanoic acid + NADPH + H+ (R04440, EC 1.1.1.86). Catalysed by ketol-acid reductoisomerase: ilvC.
Alternative to steps 2-3: (S)-2-Acetolactate => (R)-2,3-Dihydroxy-3-methylbutanoate. (R)-2,3-Dihydroxy-3-methylbutanoate + NADP+ <=> (S)-2-Acetolactate + NADPH + H+ (R04439, EC 1.1.1.86). Catalysed by ketol-acid reductoisomerase: ilvC.
Step 4: (R)-2,3-Dihydroxy-3-methylbutanoate <=> 3-Methyl-2-oxobutanoic acid. (R)-2,3-Dihydroxy-3-methylbutanoate <=> 3-Methyl-2-oxobutanoic acid + H2O (R04441, EC 4.2.1.9). Catalysed by dihydroxy-acid dehydratase: ilvD (PYS65_15850).
Step 5: 3-Methyl-2-oxobutanoic acid <=> L-Valine. Reaction R01214.
Step 6: New starting compound: 2-Oxobutanoate <=> (S)-2-Aceto-2-hydroxybutanoate. Pyruvate + 2-Oxobutanoate <=> (S)-2-Aceto-2-hydroxybutanoate + CO2 (R08648, EC 2.2.1.6). Catalysed by acetolactate synthase I/III small subunit: ilvN.
Step 7: (S)-2-Aceto-2-hydroxybutanoate <=> (R)-3-Hydroxy-3-methyl-2-oxopentanoate (R05069, EC 1.1.1.86). Catalysed by ketol-acid reductoisomerase: ilvC.
Step 8: (R)-3-Hydroxy-3-methyl-2-oxopentanoate <=> (R)-2,3-Dihydroxy-3-methylpentanoate. (R)-2,3-Dihydroxy-3-methylpentanoate + NADP+ <=> (R)-3-Hydroxy-3-methyl-2-oxopentanoate + NADPH + H+ (R05068, EC 1.1.1.86). Catalysed by ketol-acid reductoisomerase: ilvC.
Step 9: (R)-2,3-Dihydroxy-3-methylpentanoate <=> (S)-3-Methyl-2-oxopentanoic acid. (R)-2,3-Dihydroxy-3-methylpentanoate <=> (S)-3-Methyl-2-oxopentanoic acid + H2O (R05070, EC 4.2.1.9). Catalysed by dihydroxy-acid dehydratase: ilvD.
Step 10: (S)-3-Methyl-2-oxopentanoic acid <=> L-Isoleucine. Reaction R02199.

[Histidine biosynthesis, PRPP => histidine (module M00026, complete in this genome)]
Step 1: 5-Phospho-alpha-D-ribose 1-diphosphate <=> 1-(5-Phospho-D-ribosyl)-ATP. 1-(5-Phospho-D-ribosyl)-ATP + Diphosphate <=> ATP + 5-Phospho-alpha-D-ribose 1-diphosphate (R01071, EC 2.4.2.17). Catalysed by ATP phosphoribosyltransferase: hisG (PYS65_30165).
Step 2: 1-(5-Phospho-D-ribosyl)-ATP <=> Phosphoribosyl-AMP. Reaction R04035.
Step 3: Phosphoribosyl-AMP <=> 5-(5-Phospho-D-ribosylaminoformimino)-1-(5-phosphoribosyl)-imidazole-4-carboxamide. Phosphoribosyl-AMP + H2O <=> 5-(5-Phospho-D-ribosylaminoformimino)-1-(5-phosphoribosyl)-imidazole-4-carboxamide (R04037, EC 3.5.4.19). Catalysed by phosphoribosyl-AMP cyclohydrolase: hisI (PYS65_27225).
Step 4: 5-(5-Phospho-D-ribosylaminoformimino)-1-(5-phosphoribosyl)-imidazole-4-carboxamide <=> N-(5'-Phospho-D-1'-ribulosylformimino)-5-amino-1-(5''-phospho-D-ribosyl)-4-imidazolecarboxamide (R04640, EC 5.3.1.16). Catalysed by phosphoribosyl isomerase A: priA (PYS65_27200).
Step 5: N-(5'-Phospho-D-1'-ribulosylformimino)-5-amino-1-(5''-phospho-D-ribosyl)-4-imidazolecarboxamide <=> D-erythro-1-(Imidazol-4-yl)glycerol 3-phosphate. N-(5'-Phospho-D-1'-ribulosylformimino)-5-amino-1-(5''-phospho-D-ribosyl)-4-imidazolecarboxamide + L-Glutamine <=> D-erythro-1-(Imidazol-4-yl)glycerol 3-phosphate + 1-(5'-Phosphoribosyl)-5-amino-4-imidazolecarboxamide + L-Glutamate (R04558, EC 4.3.2.10). Catalysed by imidazole glycerol-phosphate synthase subunit HisF: hisF (PYS65_27210); imidazole glycerol-phosphate synthase subunit HisH: hisH (PYS65_27195).
Step 6: D-erythro-1-(Imidazol-4-yl)glycerol 3-phosphate <=> 3-(Imidazol-4-yl)-2-oxopropyl phosphate. D-erythro-1-(Imidazol-4-yl)glycerol 3-phosphate <=> 3-(Imidazol-4-yl)-2-oxopropyl phosphate + H2O (R03457, EC 4.2.1.19). Catalysed by imidazoleglycerol-phosphate dehydratase: hisB (PYS65_27185).
Step 7: 3-(Imidazol-4-yl)-2-oxopropyl phosphate <=> L-Histidinol phosphate. Reaction R03243.
Step 8: L-Histidinol phosphate <=> L-Histidinol. L-Histidinol phosphate + H2O <=> L-Histidinol + Orthophosphate (R03013, EC 3.1.3.15). Catalysed by histidinol-phosphatase: hisN (PYS65_12025).
Step 9: L-Histidinol <=> L-Histidinal. L-Histidinol + NAD+ <=> L-Histidinal + NADH + H+ (R03012, EC 1.1.1.23). Catalysed by histidinol dehydrogenase: hisD (PYS65_27175).
Step 10: L-Histidinal <=> L-Histidine. L-Histidinal + H2O + NAD+ <=> L-Histidine + NADH + H+ (R01163, EC 1.1.1.23). Catalysed by histidinol dehydrogenase: hisD.

[C5 isoprenoid biosynthesis, non-mevalonate pathway (module M00096, complete in this genome)]
Step 1: D-Glyceraldehyde 3-phosphate + Pyruvate <=> 1-Deoxy-D-xylulose 5-phosphate. Pyruvate + D-Glyceraldehyde 3-phosphate <=> 1-Deoxy-D-xylulose 5-phosphate + CO2 (R05636, EC 2.2.1.7). Catalysed by 1-deoxy-D-xylulose-5-phosphate synthase: dxs (PYS65_08155).
Step 2: 1-Deoxy-D-xylulose 5-phosphate <=> 2-C-Methyl-D-erythritol 4-phosphate. 2-C-Methyl-D-erythritol 4-phosphate + NADP+ <=> 1-Deoxy-D-xylulose 5-phosphate + NADPH + H+ (R05688, EC 1.1.1.267). Catalysed by 1-deoxy-D-xylulose-5-phosphate reductoisomerase: dxr (PYS65_10125).
Step 3: 2-C-Methyl-D-erythritol 4-phosphate <=> 4-(Cytidine 5'-diphospho)-2-C-methyl-D-erythritol. 2-C-Methyl-D-erythritol 4-phosphate + CTP <=> 4-(Cytidine 5'-diphospho)-2-C-methyl-D-erythritol + Diphosphate (R05633, EC 2.7.7.60). Catalysed by 2-C-methyl-D-erythritol 4-phosphate cytidylyltransferase: ispD (PYS65_19830).
Step 4: 4-(Cytidine 5'-diphospho)-2-C-methyl-D-erythritol <=> 2-Phospho-4-(cytidine 5'-diphospho)-2-C-methyl-D-erythritol. Reaction R05634.
Step 5: 2-Phospho-4-(cytidine 5'-diphospho)-2-C-methyl-D-erythritol <=> 2-C-Methyl-D-erythritol 2,4-cyclodiphosphate. 2-Phospho-4-(cytidine 5'-diphospho)-2-C-methyl-D-erythritol <=> 2-C-Methyl-D-erythritol 2,4-cyclodiphosphate + CMP (R05637, EC 4.6.1.12). Catalysed by 2-C-methyl-D-erythritol 2,4-cyclodiphosphate synthase: ispF (PYS65_19835).
Step 6: 2-C-Methyl-D-erythritol 2,4-cyclodiphosphate <=> 1-Hydroxy-2-methyl-2-butenyl 4-diphosphate. 2-C-Methyl-D-erythritol 2,4-cyclodiphosphate + 2 Reduced ferredoxin <=> 1-Hydroxy-2-methyl-2-butenyl 4-diphosphate + H2O + 2 Oxidized ferredoxin (R08689, EC 1.17.7.1). Catalysed by (E)-4-hydroxy-3-methylbut-2-enyl-diphosphate synthase: ispG (PYS65_03825), ispG (PYS65_10115). Alternatively: 1-Hydroxy-2-methyl-2-butenyl 4-diphosphate + H2O + Oxidized flavodoxin <=> 2-C-Methyl-D-erythritol 2,4-cyclodiphosphate + Reduced flavodoxin (R10859, EC 1.17.7.3). Catalysed by (E)-4-hydroxy-3-methylbut-2-enyl-diphosphate synthase: ispG.
Step 7: 1-Hydroxy-2-methyl-2-butenyl 4-diphosphate <=> Isopentenyl diphosphate. Reaction R05884.
Step 8: Isopentenyl diphosphate <=> Dimethylallyl diphosphate (R01123, EC 5.3.3.2). Catalysed by isopentenyl-diphosphate Delta-isomerase: idi (PYS65_03905).

[Pantothenate biosynthesis, valine/L-aspartate => pantothenate (module M00119, complete in this genome)]
Step 1: L-Valine <=> 3-Methyl-2-oxobutanoic acid. Reaction R01214.
Step 2: 3-Methyl-2-oxobutanoic acid <=> 2-Dehydropantoate. 5,10-Methylenetetrahydrofolate + 3-Methyl-2-oxobutanoic acid + H2O <=> Tetrahydrofolate + 2-Dehydropantoate (R01226, EC 2.1.2.11). Catalysed by 3-methyl-2-oxobutanoate hydroxymethyltransferase: panB (PYS65_26165).
Step 3: 2-Dehydropantoate <=> (R)-Pantoate. Reaction R02472.
Step 4: New starting compound: L-Aspartate <=> beta-Alanine. L-Aspartate <=> beta-Alanine + CO2 (R00489, EC 4.1.1.15). Catalysed by glutamate decarboxylase: PYS65_16120.
Step 5: (R)-Pantoate + beta-Alanine <=> Pantothenate. ATP + (R)-Pantoate + beta-Alanine <=> AMP + Diphosphate + Pantothenate (R02473, EC 6.3.2.1). Catalysed by pantoate--beta-alanine ligase: panC (PYS65_15980).

[Leucine biosynthesis, 2-oxoisovalerate => 2-oxoisocaproate (module M00432, complete in this genome)]
Step 1: 3-Methyl-2-oxobutanoic acid + Acetyl-CoA <=> alpha-Isopropylmalate. alpha-Isopropylmalate + CoA <=> Acetyl-CoA + 3-Methyl-2-oxobutanoic acid + H2O (R01213, EC 2.3.3.13). Catalysed by 2-isopropylmalate synthase: cimA (PYS65_10790), leuA (PYS65_24715).
Step 2: alpha-Isopropylmalate <=> (2R,3S)-3-Isopropylmalate. alpha-Isopropylmalate <=> 2-Isopropylmaleate + H2O (R03968, EC 4.2.1.33). Catalysed by 3-isopropylmalate/(R)-2-methylmalate dehydratase large subunit: leuC (PYS65_10675); 3-isopropylmalate/(R)-2-methylmalate dehydratase small subunit: leuD (PYS65_10670). Then: (2R,3S)-3-Isopropylmalate <=> 2-Isopropylmaleate + H2O (R04001, EC 4.2.1.33). Catalysed by 3-isopropylmalate/(R)-2-methylmalate dehydratase large subunit: leuC; 3-isopropylmalate/(R)-2-methylmalate dehydratase small subunit: leuD.
Step 3: (2R,3S)-3-Isopropylmalate => 4-Methyl-2-oxopentanoate. Reaction R04426 then R01652.

[dTDP-L-Rha biosynthesis, Glc-1P => dTDP-L-Rha (module M00793, complete in this genome)]
Step 1: D-Glucose 1-phosphate <=> dTDP-glucose. Reaction R02328.
Step 2: dTDP-glucose <=> dTDP-4-oxo-6-deoxy-D-glucose. dTDP-glucose <=> dTDP-4-oxo-6-deoxy-D-glucose + H2O (R06513, EC 4.2.1.46). Catalysed by dTDP-glucose 4,6-dehydratase: rfbB (PYS65_24285).
Step 3: dTDP-4-oxo-6-deoxy-D-glucose <=> dTDP-4-dehydro-beta-L-rhamnose (R06514, EC 5.1.3.13). Catalysed by dTDP-4-dehydrorhamnose 3,5-epimerase: rfbC (PYS65_24300).
Step 4: dTDP-4-dehydro-beta-L-rhamnose <=> dTDP-L-rhamnose. dTDP-L-rhamnose + NADP+ <=> dTDP-4-dehydro-beta-L-rhamnose + NADPH + H+ (R02777, EC 1.1.1.133). Catalysed by dTDP-4-dehydrorhamnose reductase: rfbD (PYS65_24290).

[Ornithine-ammonia cycle (module M00978, complete in this genome)]
Step 1: Ammonia <=> L-Glutamine. Reaction R00253.
Step 2: L-Glutamine <=> Carbamoyl phosphate. 2 ATP + L-Glutamine + HCO3- + H2O <=> 2 ADP + Orthophosphate + L-Glutamate + Carbamoyl phosphate (R00575, EC 6.3.5.5). Catalysed by carbamoyl-phosphate synthase large subunit: carB (PYS65_30010); carbamoyl-phosphate synthase small subunit: carA (PYS65_30005).
Step 3: Carbamoyl phosphate <=> L-Citrulline. Carbamoyl phosphate + L-Ornithine <=> Orthophosphate + L-Citrulline (R01398, EC 2.1.3.3). Catalysed by ornithine carbamoyltransferase: argF (PYS65_08785).
Step 4: L-Citrulline <=> N-(L-Arginino)succinate. Reaction R01954.
Step 5: N-(L-Arginino)succinate <=> L-Arginine. N-(L-Arginino)succinate <=> Fumarate + L-Arginine (R01086, EC 4.3.2.1). Catalysed by argininosuccinate lyase: argH (PYS65_29560).
Step 6: L-Arginine <=> CO2 + Ammonia. Reaction R13308.

[Heme biosynthesis, plants and bacteria, glutamate => heme (module M00121, partly present)]
Step 1: L-Glutamate <=> L-Glutamyl-tRNA(Glu). tRNA(Glu) + L-Glutamate + ATP <=> L-Glutamyl-tRNA(Glu) + Diphosphate + AMP (R05578, EC 6.1.1.17). Catalysed by glutamyl-tRNA synthetase: gltX (PYS65_10715).
Step 2: L-Glutamyl-tRNA(Glu) <=> (S)-4-Amino-5-oxopentanoate. Reaction R04109.
Step 3: (S)-4-Amino-5-oxopentanoate <=> 5-Aminolevulinate. 5-Aminolevulinate <=> (S)-4-Amino-5-oxopentanoate (R02272, EC 5.4.3.8). Catalysed by glutamate-1-semialdehyde 2,1-aminomutase: hemL (PYS65_15520).
Step 4: 5-Aminolevulinate <=> Porphobilinogen. 2 5-Aminolevulinate <=> Porphobilinogen + 2 H2O (R00036, EC 4.2.1.24). Catalysed by porphobilinogen synthase: hemB (PYS65_15650).
Step 5: Porphobilinogen <=> Hydroxymethylbilane. 4 Porphobilinogen + H2O <=> Hydroxymethylbilane + 4 Ammonia (R00084, EC 2.5.1.61). Catalysed by hydroxymethylbilane synthase: hemC (PYS65_15720), hemC (PYS65_33065).
Step 6: Hydroxymethylbilane <=> Uroporphyrinogen III. Reaction R03165.
Step 7: Uroporphyrinogen III <=> Coproporphyrinogen III. Uroporphyrinogen III <=> Coproporphyrinogen III + 4 CO2 (R03197, EC 4.1.1.37). Catalysed by uroporphyrinogen decarboxylase: hemE (PYS65_08115).
Step 8: Coproporphyrinogen III <=> Protoporphyrinogen IX. Reaction R03220 or R06895.
Step 9: Protoporphyrinogen IX <=> Protoporphyrin. Protoporphyrinogen IX + 3 Oxygen <=> Protoporphyrin + 3 Hydrogen peroxide (R03222, EC 1.3.3.4). Catalysed by protoporphyrinogen/coproporphyrinogen III oxidase: hemG (PYS65_07755).
Step 10: Protoporphyrin <=> Heme. Reaction R00310.

[Siroheme biosynthesis, glutamyl-tRNA => siroheme (module M00846, partly present)]
Step 1: L-Glutamyl-tRNA(Glu) <=> (S)-4-Amino-5-oxopentanoate. Reaction R04109.
Step 2: (S)-4-Amino-5-oxopentanoate <=> 5-Aminolevulinate. Reaction R02272 (hemL), as in step 3 of module M00121.
Step 3: 5-Aminolevulinate <=> Porphobilinogen. Reaction R00036 (hemB), as in step 4 of module M00121.
Step 4: Porphobilinogen <=> Hydroxymethylbilane. Reaction R00084 (hemC), as in step 5 of module M00121.
Step 5: Hydroxymethylbilane <=> Uroporphyrinogen III. Reaction R03165.
Step 6: Uroporphyrinogen III <=> Precorrin 2. 2 S-Adenosyl-L-methionine + Uroporphyrinogen III <=> 2 S-Adenosyl-L-homocysteine + Precorrin 2 (R03194, EC 2.1.1.107). Catalysed by uroporphyrin-III C-methyltransferase / precorrin-2 dehydrogenase / sirohydrochlorin ferrochelatase: cobA (PYS65_29635).
Step 7: Precorrin 2 <=> Sirohydrochlorin. Precorrin 2 + NAD+ <=> Sirohydrochlorin + NADH + H+ (R03947, EC 1.3.1.76). Catalysed by uroporphyrin-III C-methyltransferase / precorrin-2 dehydrogenase / sirohydrochlorin ferrochelatase: cobA.
Step 8: Sirohydrochlorin <=> Siroheme. Siroheme + 2 H+ <=> Fe2+ + Sirohydrochlorin (R02864, EC 4.99.1.4). Catalysed by uroporphyrin-III C-methyltransferase / precorrin-2 dehydrogenase / sirohydrochlorin ferrochelatase: cobA.

[Shikimate pathway, phosphoenolpyruvate + erythrose-4P => chorismate (module M00022, partly present)]
Step 1: Phosphoenolpyruvate + D-Erythrose 4-phosphate <=> 2-Dehydro-3-deoxy-D-arabino-heptonate 7-phosphate. Phosphoenolpyruvate + D-Erythrose 4-phosphate + H2O <=> 2-Dehydro-3-deoxy-D-arabino-heptonate 7-phosphate + Orthophosphate (R01826, EC 2.5.1.54). Catalysed by 3-deoxy-7-phosphoheptulonate synthase: PYS65_26860.
Step 2: 2-Dehydro-3-deoxy-D-arabino-heptonate 7-phosphate <=> 3-Dehydroquinate. 2-Dehydro-3-deoxy-D-arabino-heptonate 7-phosphate <=> 3-Dehydroquinate + Orthophosphate (R03083, EC 4.2.3.4). Catalysed by 3-dehydroquinate synthase: aroB (PYS65_29955).
Step 3: 3-Dehydroquinate <=> 3-Dehydroshikimate. 3-Dehydroquinate <=> 3-Dehydroshikimate + H2O (R03084, EC 4.2.1.10). Catalysed by 3-dehydroquinate dehydratase II: aroQ (PYS65_27640).
Step 4: 3-Dehydroshikimate <=> Shikimate. Reaction R02413.
Step 5: Shikimate <=> Shikimate 3-phosphate. Reaction R02412.
Step 6: Shikimate 3-phosphate <=> 5-O-(1-Carboxyvinyl)-3-phosphoshikimate. Phosphoenolpyruvate + Shikimate 3-phosphate <=> Orthophosphate + 5-O-(1-Carboxyvinyl)-3-phosphoshikimate (R03460, EC 2.5.1.19). Catalysed by 3-phosphoshikimate 1-carboxyvinyltransferase: aroA (PYS65_02445), aroA (PYS65_12005).
Step 7: 5-O-(1-Carboxyvinyl)-3-phosphoshikimate <=> Chorismate. 5-O-(1-Carboxyvinyl)-3-phosphoshikimate <=> Chorismate + Orthophosphate (R01714, EC 4.2.3.5). Catalysed by chorismate synthase: aroC (PYS65_29945).

[Trehalose biosynthesis, D-glucose-1P => trehalose (module M00565, partly present)]
Step 1: D-Glucose 1-phosphate <=> ADP-glucose. Reaction R00948.
Step 2: ADP-glucose <=> Amylose. Reaction R02421.
Step 3: Amylose <=> Starch (R02110, EC 2.4.1.18). Catalysed by 1,4-alpha-glucan branching enzyme: glgB (PYS65_11145), glgB (PYS65_33010).
Step 4: Starch <=> Maltodextrin. Starch + n H2O <=> (n+1) Maltodextrin (R11261, EC 3.2.1.68). Catalysed by isoamylase: glgX (PYS65_07590), glgX (PYS65_11080), glgX (PYS65_33040).
Step 5: Maltodextrin <=> 1-alpha-D-[(1->4)-alpha-D-Glucosyl](n-1)-alpha-D-glucopyranoside (R01824, EC 5.4.99.15). Catalysed by (1->4)-alpha-D-glucan 1-alpha-D-glucosylmutase: treY (PYS65_07595).
Step 6: 1-alpha-D-[(1->4)-alpha-D-Glucosyl](n-1)-alpha-D-glucopyranoside <=> alpha,alpha-Trehalose. 1-alpha-D-[(1->4)-alpha-D-Glucosyl](n-1)-alpha-D-glucopyranoside + H2O <=> alpha,alpha-Trehalose + Maltodextrin (R11256, EC 3.2.1.141). Catalysed by maltooligosyltrehalose trehalohydrolase: treZ (PYS65_07615).

[Ergothioneine biosynthesis, bacteria, histidine => ergothioneine (module M01062, partly present)]
Step 1: L-Glutamate + L-Cysteine => gamma-L-Glutamyl-L-cysteine. ATP + L-Glutamate + L-Cysteine <=> ADP + Orthophosphate + gamma-L-Glutamyl-L-cysteine (R00894, EC 6.3.2.2). Catalysed by glutamate---cysteine ligase: egtA (PYS65_02615).
Step 2: New starting compound: L-Histidine => Hercynine. L-Histidine + 3 S-Adenosyl-L-methionine + H+ <=> Hercynine + 3 S-Adenosyl-L-homocysteine (R01169, EC 2.1.1.44). Catalysed by L-histidine Nalpha-methyltransferase: egtD (PYS65_02630).
Step 3: gamma-L-Glutamyl-L-cysteine + Hercynine => gamma-L-Glutamyl-S-(hercyn-2-yl)-L-cysteine S-oxide. Hercynine + gamma-L-Glutamyl-L-cysteine + Oxygen <=> gamma-L-Glutamyl-S-(hercyn-2-yl)-L-cysteine S-oxide + H2O (R11013, EC 1.14.99.50). Catalysed by gamma-glutamyl hercynylcysteine S-oxide synthase: egtB (PYS65_02620).
Step 4: gamma-L-Glutamyl-S-(hercyn-2-yl)-L-cysteine S-oxide => S-(Hercyn-2-yl)-L-cysteine S-oxide. gamma-L-Glutamyl-S-(hercyn-2-yl)-L-cysteine S-oxide + H2O <=> S-(Hercyn-2-yl)-L-cysteine S-oxide + L-Glutamate (R11021, EC 3.5.1.118). Catalysed by gamma-glutamyl hercynylcysteine S-oxide hydrolase: egtC (PYS65_02625).
Step 5: S-(Hercyn-2-yl)-L-cysteine S-oxide => Ergothioneine. Reaction R11023.

[Phenylalanine biosynthesis, chorismate => phenylpyruvate => phenylalanine (module M00024, partly present)]
Step 1: Chorismate <=> Prephenate (R01715, EC 5.4.99.5). Catalysed by chorismate mutase: aroH (PYS65_28665).
Step 2: Prephenate <=> Phenylpyruvate. Prephenate <=> Phenylpyruvate + H2O + CO2 (R01373, EC 4.2.1.51). Catalysed by prephenate dehydratase: pheA (PYS65_18465).
Step 3: Phenylpyruvate <=> L-Phenylalanine. Reaction R00694.

[Zeaxanthin biosynthesis, lycopene => beta-carotene => zeaxanthin (module M01045, partly present)]
Step 1: Lycopene <=> gamma-Carotene (R05341, EC 5.5.1.19). Catalysed by lycopene beta-cyclase: PYS65_00480.
Step 2: gamma-Carotene <=> beta-Carotene (R03824, EC 5.5.1.19). Catalysed by lycopene beta-cyclase: PYS65_00480.
Step 3: beta-Carotene <=> beta-Cryptoxanthin. Reaction R07558.
Step 4: beta-Cryptoxanthin <=> Zeaxanthin. Reaction R07559.

[Further reactions]
15-cis-Phytoene <=> all-trans-Phytofluene. 15-cis-Phytoene + Acceptor <=> all-trans-Phytofluene + Reduced acceptor (R09692, EC 1.3.99.28, 1.3.99.29, 1.3.99.31). Catalysed by phytoene desaturase: crtI (PYS65_00455).
all-trans-Phytofluene <=> all-trans-zeta-Carotene. all-trans-Phytofluene + Acceptor <=> all-trans-zeta-Carotene + Reduced acceptor (R04787, EC 1.3.99.28, 1.3.99.29, 1.3.99.31). Catalysed by phytoene desaturase: crtI.
all-trans-zeta-Carotene <=> all-trans-Neurosporene. all-trans-zeta-Carotene + Reduced acceptor + Oxygen <=> all-trans-Neurosporene + 2 H2O + Acceptor (R04798, EC 1.3.99.26, 1.3.99.28, 1.3.99.31). Catalysed by phytoene desaturase: crtI.
all-trans-Neurosporene <=> Lycopene. all-trans-Neurosporene + Reduced acceptor + Oxygen <=> Lycopene + Acceptor + 2 H2O (R04800, EC 1.3.99.26, 1.3.99.31). Catalysed by phytoene desaturase: crtI.
Acetyl-CoA <=> Acetoacetyl-CoA. 2 Acetyl-CoA <=> CoA + Acetoacetyl-CoA (R00238, EC 2.3.1.9). Catalysed by acetyl-CoA C-acetyltransferase: PYS65_24950.
Glycolate + Oxygen <=> Glyoxylate + Hydrogen peroxide (R00475, EC 1.1.3.15). Catalysed by glycolate dehydrogenase FAD-linked subunit: PYS65_22370.
Hydrogen peroxide <=> Oxygen. 2 Hydrogen peroxide <=> Oxygen + 2 H2O (R00009, EC 1.11.1.6). Catalysed by catalase: PYS65_24310.
Glycine <=> L-Serine. 5,10-Methylenetetrahydrofolate + Glycine + H2O <=> Tetrahydrofolate + L-Serine (R00945, EC 2.1.2.1). Catalysed by glycine hydroxymethyltransferase: glyA (PYS65_11035).
Glycine <=> Ammonia. Glycine + Tetrahydrofolate + NAD+ <=> 5,10-Methylenetetrahydrofolate + Ammonia + CO2 + NADH + H+ (R01221, EC 1.4.1.27). Catalysed by glycine cleavage system P protein (glycine dehydrogenase): gcvP (PYS65_30445); dihydrolipoyl dehydrogenase: lpdA (PYS65_26540); glycine cleavage system T protein (aminomethyltransferase): gcvT (PYS65_11025); glycine cleavage system H protein: gcvH (PYS65_11030).
GTP <=> 2,5-Diamino-6-(5-phospho-D-ribosylamino)pyrimidin-4(3H)-one. GTP + 4 H2O <=> Formate + 2,5-Diamino-6-(5-phospho-D-ribosylamino)pyrimidin-4(3H)-one + 2 Orthophosphate (R00425, EC 3.5.4.25). Catalysed by GTP cyclohydrolase II: ribA (PYS65_04220).
5-Amino-6-(1-D-ribitylamino)uracil + L-3,4-Dihydroxybutan-2-one 4-phosphate <=> 6,7-Dimethyl-8-(D-ribityl)lumazine. 5-Amino-6-(1-D-ribitylamino)uracil + L-3,4-Dihydroxybutan-2-one 4-phosphate <=> 6,7-Dimethyl-8-(D-ribityl)lumazine + 2 H2O + Orthophosphate (R04457, EC 2.5.1.78). Catalysed by 6,7-dimethyl-8-ribityllumazine synthase: ribH (PYS65_30155).
4-Hydroxybenzoate + all-trans-Polyprenyl diphosphate <=> 4-Hydroxy-3-polyprenylbenzoate. all-trans-Polyprenyl diphosphate + 4-Hydroxybenzoate <=> 4-Hydroxy-3-polyprenylbenzoate + Diphosphate (R05000, EC 2.5.1.39). Catalysed by 4-hydroxybenzoate polyprenyltransferase: mqnP (PYS65_15495).
4-Hydroxy-3-polyprenylbenzoate <=> 2-Polyprenylphenol. 2-Polyprenylphenol + CO2 <=> 4-Hydroxy-3-polyprenylbenzoate (R04985, EC 4.1.1.98). Catalysed by 4-hydroxy-3-polyprenylbenzoate decarboxylase: PYS65_15500.
D-Fructose 6-phosphate <=> D-Mannose 6-phosphate. D-Mannose 6-phosphate <=> D-Fructose 6-phosphate (R00772, EC 5.3.1.8). Catalysed by mannose-6-phosphate isomerase: manA (PYS65_21825).
D-Mannose 6-phosphate <=> D-Mannose 1-phosphate (R01818, EC 5.4.2.8). Catalysed by mannose-1-phosphate guanylyltransferase / phosphomannomutase: PYS65_30395.
D-Mannose 1-phosphate <=> GDP-mannose. GTP + D-Mannose 1-phosphate <=> Diphosphate + GDP-mannose (R00885, EC 2.7.7.13). Catalysed by mannose-1-phosphate guanylyltransferase / phosphomannomutase: PYS65_30395.
Indoleglycerol phosphate <=> Indole. Indoleglycerol phosphate <=> Indole + D-Glyceraldehyde 3-phosphate (R02340, EC 4.2.1.20). Catalysed by tryptophan synthase alpha chain: trpA (PYS65_27265).
L-Methionine <=> S-Adenosyl-L-methionine. Orthophosphate + Diphosphate + S-Adenosyl-L-methionine <=> ATP + L-Methionine + H2O (R00177, EC 2.5.1.6). Catalysed by S-adenosylmethionine synthetase: metK (PYS65_30045).
(2S,4S)-4-Hydroxy-2,3,4,5-tetrahydrodipicolinate <=> 2,3,4,5-Tetrahydrodipicolinate. 2,3,4,5-Tetrahydrodipicolinate + NAD+ + H2O <=> (2S,4S)-4-Hydroxy-2,3,4,5-tetrahydrodipicolinate + NADH + H+ (R04198, EC 1.17.1.8). Catalysed by 4-hydroxy-tetrahydrodipicolinate reductase: dapB (PYS65_09875).
(2S,4S)-4-Hydroxy-2,3,4,5-tetrahydrodipicolinate <=> 2,3,4,5-Tetrahydrodipicolinate. 2,3,4,5-Tetrahydrodipicolinate + NADP+ + H2O <=> (2S,4S)-4-Hydroxy-2,3,4,5-tetrahydrodipicolinate + NADPH + H+ (R04199, EC 1.17.1.8). Catalysed by 4-hydroxy-tetrahydrodipicolinate reductase: dapB.
LL-2,6-Diaminoheptanedioate <=> meso-2,6-Diaminoheptanedioate (R02735, EC 5.1.1.7). Catalysed by diaminopimelate epimerase: dapF (PYS65_09635).
L-4-Hydroxyphenylglycine + L-Arginine + L-Serine <=> Nocardicin G. 5 ATP + 3 L-4-Hydroxyphenylglycine + L-Arginine + L-Serine + H2O <=> 5 AMP + 5 Diphosphate + Nocardicin G + L-4-Hydroxyphenylglycyl-L-arginine (R10880). Catalysed by MbtH protein: PYS65_07105.
O-Phospho-L-serine <=> N-[(2S)-2-Amino-2-carboxyethyl]-L-glutamate. O-Phospho-L-serine + L-Glutamate <=> N-[(2S)-2-Amino-2-carboxyethyl]-L-glutamate + Orthophosphate (R11705, EC 2.5.1.140). Catalysed by N-(2-amino-2-carboxyethyl)-L-glutamate synthase: sbnA (PYS65_33670).
3-Phosphonopyruvate <=> Phosphonoacetaldehyde. 3-Phosphonopyruvate <=> Phosphonoacetaldehyde + CO2 (R04053, EC 4.1.1.82). Catalysed by phosphonopyruvate decarboxylase: aepY (PYS65_02420).
Citrate <=> cis-Aconitate. Citrate <=> cis-Aconitate + H2O (R01325, EC 4.2.1.3). Catalysed by aconitate hydratase A / 2-methylisocitrate dehydratase: acnA (PYS65_08200).
cis-Aconitate <=> Isocitrate. Isocitrate <=> cis-Aconitate + H2O (R01900, EC 4.2.1.3). Catalysed by aconitate hydratase A / 2-methylisocitrate dehydratase: acnA.
(S)-Malate <=> Glyoxylate. (S)-Malate + CoA <=> Acetyl-CoA + H2O + Glyoxylate (R00472, EC 2.3.3.9). Catalysed by malate synthase: aceB (PYS65_06740).
N-(5-Phospho-D-ribosyl)anthranilate <=> 1-(2-Carboxyphenylamino)-1-deoxy-D-ribulose 5-phosphate (R03509, EC 5.3.1.24). Catalysed by phosphoribosyl isomerase A: priA.
1-(2-Carboxyphenylamino)-1-deoxy-D-ribulose 5-phosphate <=> Indoleglycerol phosphate. 1-(2-Carboxyphenylamino)-1-deoxy-D-ribulose 5-phosphate <=> Indoleglycerol phosphate + CO2 + H2O (R03508, EC 4.1.1.48). Catalysed by indole-3-glycerol phosphate synthase: trpC (PYS65_27250).
Indoleglycerol phosphate <=> L-Tryptophan. L-Serine + Indoleglycerol phosphate <=> L-Tryptophan + D-Glyceraldehyde 3-phosphate + H2O (R02722, EC 4.2.1.20). Catalysed by tryptophan synthase alpha chain: trpA.
